m-cresol degradation in an organism or community that the file does not name
Subsystem of filtered-Reactions.tbl (DriesClose/Validation-PaRMMoSaHN), a genome-scale metabolic model of an organism or community that the file does not name. It holds 8 reactions and 3 genes.

1. 4-Hydroxybenzaldehyde:NADP+ oxidoreductase (rxn00958_c0), EC 1.2.1.7
   H2O + NADP + p-Hydroxybenzaldehyde <=> 2 H+ + NADPH + 4-Hydroxybenzoate  (cytosol)
   Genes: BPNJPA_01710 or BPNJPA_01715 or BPNJPA_14555

2. benzaldehyde:NADP+ oxidoreductase (rxn01033_c0), EC 1.2.1.7
   H2O + NADP + Benzaldehyde <=> 2 H+ + NADPH + Benzoate  (cytosol)
   Genes: BPNJPA_01710 or BPNJPA_01715 or BPNJPA_14555

3. p-Methylbenzaldehyde:NADP+ oxidoreductase (rxn03601_c0), EC 1.2.1.7
   H2O + NADP + p-Tolualdehyde <=> 2 H+ + NADPH + Toluate  (cytosol)
   Genes: BPNJPA_01710 or BPNJPA_01715 or BPNJPA_14555

4. Benzaldehyde dehydrogenase (rxn12782_c0), EC 1.2.1.7
   H2O + NAD + p-Tolualdehyde <=> 2 H+ + NADH + Toluate  (cytosol)
   Genes: BPNJPA_01710 or BPNJPA_01715 or BPNJPA_14555

5. rxn03934 (rxn03934_c0), EC 1.2.1.7
   H2O + NADP + o-Tolualdehyde <=> 2 H+ + NADPH + o-Toluate  (cytosol)
   Genes: BPNJPA_01710 or BPNJPA_01715 or BPNJPA_14555

6. rxn03935 (rxn03935_c0), EC 1.2.1.7
   H2O + NADP + m-Tolualdehyde <=> 2 H+ + NADPH + m-toluate  (cytosol)
   Genes: BPNJPA_01710 or BPNJPA_01715 or BPNJPA_14555

7. Benzaldehyde dehydrogenase (rxn12781_c0), EC 1.2.1.7
   H2O + NAD + m-Tolualdehyde <=> 2 H+ + NADH + m-toluate  (cytosol)
   Genes: BPNJPA_01710 or BPNJPA_01715 or BPNJPA_14555

8. 3-hydroxybenzaldehyde:NADP+ oxidoreductase (rxn07481_c0), EC 1.2.1.7
   H2O + NADP + 3-Hydroxybenzaldehyde <=> 2 H+ + NADPH + 3-Hydroxybenzoate  (cytosol)
   Genes: BPNJPA_01710 or BPNJPA_01715 or BPNJPA_14555